Cardiolipin Biosynthesis CL(i-13:0/i-22:0/i-24:0/i-17:0) (SMP0060495, PW061445)

Organism: Homo sapiens
Category: Disease

Description:
Cardiolipin (CL) is an important component of the inner mitochondrial membrane where it constitutes about 20% of the total lipid composition. It is essential for the optimal function of numerous enzymes that are involved in mitochondrial energy metabolism. (Wikipedia) Cardiolipin biosynthesis occurs mainly in the mitochondria, but there also exists an alternative synthesis route for CDP-diacylglycerol that takes place in the endoplasmic reticulum. This second route may supplement this pathway. All membrane-localized enzymes are coloured dark green in the image. First, dihydroxyacetone phosphate (or glycerone phosphate) from glycolysis is used by the cytosolic enzyme glycerol-3-phosphate dehydrogenase [NAD(+)] to synthesize sn-glycerol 3-phosphate. Second, the mitochondrial outer membrane enzyme glycerol-3-phosphate acyltransferase esterifies an acyl-group to the sn-1 position of sn-glycerol 3-phosphate to form 1-acyl-sn-glycerol 3-phosphate (lysophosphatidic acid or LPA). Third, the enzyme 1-acyl-sn-glycerol-3-phosphate acyltransferase converts LPA into phosphatidic acid (PA or 1,2-diacyl-sn-glycerol 3-phosphate) by esterifying an acyl-group to the sn-2 position of the glycerol backbone. PA is then transferred to the inner mitochondrial membrane to continue cardiolipin synthesis. Fourth, magnesium-dependent phosphatidate cytidylyltransferase catalyzes the conversion of PA into CDP-diacylglycerol. Fifth, CDP-diacylglycerol--glycerol-3-phosphate 3-phosphatidyltransferase synthesizes phosphatidylglycerophosphate (PGP). Sixth, phosphatidylglycerophosphatase and protein-tyrosine phosphatase dephosphorylates PGP to form phosphatidylglycerol (PG). Last, cardiolipin synthase catalyzes the synthesis of cardiolipin by transferring a phosphatidyl group from a second CDP-diacylglycerol to PG. It requires a divalent metal cation cofactor. Newly synthesized cardiolipins undergo remodeling, a process carried out by the enzyme tafazzin. A mutated tafazzin gene disrupts this post-synthetic remodeling and causes Barth syndrome (BTHS), an X-linked human disease (PMID: 16973164). BTHS patients seem to lack acyl specificity and consequently, many potential cardiolipin species can exist (PMID: 16226238).

Reactions and transport:
1. NADH + Dihydroxyacetone phosphate + Hydrogen Ion => NAD + Glycerol 3-phosphate; enzyme: Glycerol-3-phosphate dehydrogenase [NAD(+)], cytoplasmic (GPD1)
2. Isotridecanoyl-CoA + Glycerol 3-phosphate => Coenzyme A + LPA(i-13:0/0:0); enzyme: Glycerol-3-phosphate acyltransferase 1, mitochondrial (GPAM)
3. LPA(i-13:0/0:0) + Isodocosanoyl-CoA => Coenzyme A + PA(i-13:0/i-22:0); enzyme: 1-acyl-sn-glycerol-3-phosphate acyltransferase epsilon (AGPAT5)
4. Cytidine triphosphate + PA(i-13:0/i-22:0) => CDP-DG(i-13:0/i-22:0) + Pyrophosphate; enzyme: Phosphatidate cytidylyltransferase 2 (CDS2); EC 2.7.7.41
5. CDP-DG(i-13:0/i-22:0) + Glycerol 3-phosphate => Cytidine monophosphate + PGP(i-13:0/i-22:0); enzyme: CDP-diacylglycerol--glycerol-3-phosphate 3-phosphatidyltransferase, mitochondrial (PGS1); EC 2.7.8.5
6. Water + PGP(i-13:0/i-22:0) => PG(i-13:0/i-22:0) + Phosphate; enzyme: Phosphatidylglycerophosphatase and protein-tyrosine phosphatase 1 (PTPMT1)
7. CDP-DG(i-24:0/i-17:0) + PG(i-13:0/i-22:0) => CL(i-13:0/i-22:0/i-24:0/i-17:0) + Cytidine monophosphate; enzyme: Cardiolipin synthase (CRLS1)

Linked pathways:
Glycolysis via Dihydroxyacetone phosphate

Proteins:
Phosphatidate cytidylyltransferase 2 (CDS2, O95674); Cardiolipin synthase (CRLS1, Q9UJA2); CDP-diacylglycerol--glycerol-3-phosphate 3-phosphatidyltransferase, mitochondrial (PGS1, Q32NB8); Glycerol-3-phosphate acyltransferase 1, mitochondrial (GPAM, Q9HCL2); Glycerol-3-phosphate dehydrogenase [NAD(+)], cytoplasmic (GPD1, P21695); Phosphatidylglycerophosphatase and protein-tyrosine phosphatase 1 (PTPMT1, Q8WUK0); 1-acyl-sn-glycerol-3-phosphate acyltransferase epsilon (AGPAT5, Q9NUQ2)

Metabolites:
CDP-DG(i-13:0/i-22:0); CDP-DG(i-24:0/i-17:0); CL(i-13:0/i-22:0/i-24:0/i-17:0); Coenzyme A; Cytidine monophosphate; Cytidine triphosphate; Dihydroxyacetone phosphate; Glycerol 3-phosphate; Hydrogen Ion; Isodocosanoyl-CoA; Isotridecanoyl-CoA; LPA(i-13:0/0:0); NAD; NADH; PA(i-13:0/i-22:0); PG(i-13:0/i-22:0); PGP(i-13:0/i-22:0); Phosphate; Pyrophosphate; Water

References:
PMID 16678169, PMID 21173190, PMID 22409430, PMID 18238778, PMID 16460752, PMID 24549054, PMID 7772607, PMID 14702039, PMID 17974005